Pathway: Sulfur relay system - Buchnera aphidicola (Aphis glycines)
KEGG pathway baph04122
Organism: Buchnera aphidicola (Aphis glycines) (Prokaryotes > Bacteria > Enterobacteria > Buchnera)
The steps and any description are KEGG's general ones. This genome's genes are matched to them by orthology.
Class: Genetic Information Processing > Folding, sorting and degradation

Interactions and regulation (reference wiring, genes placed by orthology)
* IX46_03110 [iscS] activates IX46_02310 [tusA].
* IX46_02310 [tusA] activates IX46_02740 [tusD].
* IX46_02740 [tusD] activates IX46_02735 [tusC] and IX46_02410 [tusE].
* IX46_02410 [tusE] activates mnmA by binding.
* IX46_02730 [tusB] activates IX46_02735 [tusC].

Genes
* IX46_03110: cysteine desulfurase [K04487; EC 2.8.1.7]
* IX46_02310: sulfurtransferase [K04085; EC 2.8.1.-]
* IX46_02730: sulfur transfer complex subunit TusB [K07237]
* IX46_02735: sulfur relay protein TusC [K07236]
* IX46_02740: sulfurtransferase [K07235; EC 2.8.1.-]
* IX46_02410: sulfurtransferase TusE [K11179; EC 2.8.1.-]
* mnmA (IX46_01375): tRNA 2-thiouridylase [K00566; EC 2.8.1.13]
